Nitrogen cycle - Ralstonia insidiosa
KEGG pathway rin01310
Organism: Ralstonia insidiosa (Prokaryotes > Bacteria > Betaproteobacteria > Ralstonia)
Derived from the reference map by orthology, which does not show that the pathway is active here.
Class: Pathway map

[Assimilatory nitrate reduction, nitrate => ammonia (module M00531, partly present)]
(1) Nitrate => Nitrite. Nitrite + Acceptor + H2O <=> Nitrate + Reduced acceptor (R00798, EC 1.7.99.-). Catalysed by assimilatory nitrate reductase catalytic subunit: ACS15_4071.
(2) Nitrite => Ammonia. Ammonia + 3 NAD+ + 2 H2O <=> Nitrite + 3 NADH + 3 H+ (R00787, EC 1.7.1.15, 1.7.1.4). Catalysed by nitrite reductase (NADH) large subunit: nirB (ACS15_4068); nitrite reductase (NADH) small subunit: nirD (ACS15_4069); nitrite reductase [NAD(P)H] large subunit: ACS15_4070. Alternatively: Ammonia + 3 NADP+ + 2 H2O <=> Nitrite + 3 NADPH + 3 H+ (R00789, EC 1.7.1.4). Catalysed by nitrite reductase [NAD(P)H] large subunit: ACS15_4070.
